AGORA2 Shigella flexneri K 304: genome-scale metabolic model of Shigella flexneri K 304 (version 2.01)
AGORA2 reconstructs the metabolism of human-associated microbes: drafts from KBase/ModelSEED refined with the DEMETER pipeline (Heinken et al. 2023, PMID 36658342).

The model has 2939 reactions, 2463 metabolites and 852 genes. Metabolites by compartment: cytosol 1435, extracellular space 514, periplasm 514.

Subsystems (reactions, genes):
- Transport, periplasmatic: 1052, 0
- Exchange/demand reaction: 531, 97
- Glycerophospholipid metabolism: 189, 25
- Drug metabolism: 181, 3
- Fatty acid synthesis: 127, 9
- Nucleotide interconversion: 72, 45
- Reactions with no subsystem: 35, 10
- Cell wall biosynthesis: 34, 21
- Glycolysis/gluconeogenesis: 33, 37
- Lipopolysaccharide biosynthesis: 30, 22
- Valine, leucine, and isoleucine metabolism: 29, 29
- Arginine and proline metabolism: 29, 23
- Citric acid cycle: 25, 36
- Ubiquinone and other terpenoid-quinone biosynthesis: 24, 17
- Folate metabolism: 23, 21
- Pyrimidine synthesis: 23, 17
- Pyruvate metabolism: 22, 32
- Methionine and cysteine metabolism: 20, 20
- Pentose phosphate pathway: 20, 20
- Peptide metabolism: 18, 7
- Glycine, serine, alanine, and threonine metabolism: 18, 23
- Biotin metabolism: 17, 8
- Vitamin B12 metabolism: 16, 11
- NAD metabolism: 16, 15
- Phenylalanine metabolism: 16, 22
- Fructose and mannose metabolism: 16, 17
- Pentose and glucuronate interconversions: 15, 15
- Terpenoid backbone biosynthesis: 15, 9
- Vitamin B6 metabolism: 14, 13
- Vitamin B2 metabolism: 14, 12
- Tyrosine metabolism: 13, 13
- Aminosugar metabolism: 13, 12
- Purine synthesis: 13, 11
- Thiamine metabolism: 13, 14
- Starch and sucrose metabolism: 13, 12
- Glyoxylate and dicarboxylate metabolism: 13, 23
- Histidine metabolism: 12, 9
- CoA synthesis: 11, 9
- Lysine metabolism: 10, 12
- Purine catabolism: 10, 12
- Tryptophan metabolism: 10, 13
- Fatty acid oxidation: 10, 7
- Alanine and aspartate metabolism: 10, 12
- Glutamate metabolism: 9, 17
- Heme synthesis: 9, 8
- Glutathione metabolism: 8, 12
- Galactose metabolism: 8, 9
- Urea cycle: 7, 11
- Sulfur metabolism: 7, 9
- Ascorbate and aldarate metabolism: 6, 5
- Propanoate metabolism: 6, 10
- Pyrimidine catabolism: 6, 5
- Nucleotide salvage pathway: 4, 4
- Cholesterol metabolism: 4, 3
- Butanoate metabolism: 3, 4
- Others: 3, 3
- Tetrahydrobiopterin metabolism: 3, 2
- Plant polysaccharide degradation: 3, 1
- Inositol phosphate metabolism: 3, 1
- Nitrogen metabolism: 3, 2
- ROS detoxification: 3, 6
- Beta-alanine metabolism: 2, 2
- Biosynthesis of siderophore group nonribosomal peptides: 2, 2
- Nucleotide sugar metabolism: 2, 3
- tRNA Charging: 2, 2
- Unassigned: 2, 1
- Carbon fixation pathways in prokaryotes: 1, 2
- Aminobenzoate degradation: 1, 1
- Transport, extracellular: 1, 0
- Heparan sulfate degradation: 1, 1
- Miscellaneous: 1, 1
- Squalene and cholesterol synthesis: 1, 1
- Oxidative phosphorylation: 1, 1
- Lipoate metabolism: 1, 3
- Selenoamino acid metabolism: 1, 1